Thiamine metabolism in Prochlorococcus marinus subsp. pastoris str. CCMP1986
Subsystem of Model Exported from COBRA Toolbox (segrelab/Prochlorococcus_Model), a genome-scale metabolic model of Prochlorococcus marinus subsp. pastoris str. CCMP1986. It holds 12 reactions and 7 genes.

reaction | equation | compartment | EC | gene rule | PMID
R02133: Thiamin hydrolase | H2O + Thiamine -> H+ + 4-Amino-5-hydroxymethyl-2-methylpyrimidine + 5-(2-Hydroxyethyl)-4-methylthiazole | cytoplasm | - | COBRAProtein143 [PMM0357] | -
R03471: ATP:4-amino-5-hydroxymethyl-2-methylpyrimidine 5-phosphotransferase | ATP + 4-Amino-5-hydroxymethyl-2-methylpyrimidine -> ADP + 4-Amino-2-methyl-5-phosphomethylpyrimidine | cytoplasm | - | COBRAProtein431 [PMM1274] and COBRAProtein144 [PMM0358] | -
R04509: ATP:4-amino-2-methyl-5-phosphomethylpyrimidine phosphotransferase | ATP + 4-Amino-2-methyl-5-phosphomethylpyrimidine -> ADP + 2-Methyl-4-amino-5-hydroxymethylpyrimidine diphosphate | cytoplasm | - | COBRAProtein431 [PMM1274] and COBRAProtein144 [PMM0358] and COBRAProtein144 [PMM0358] | -
R03223: 2-methyl-4-amino-5-hydroxymethylpyrimidine-diphosphate:4-methyl-5-(2-phosphoethyl)-thiazole 2-methyl-4-aminopyridine-5-methenyltransferase | H+ + 4-Methyl-5-(2-phosphoethyl)-thiazole + 2-Methyl-4-amino-5-hydroxymethylpyrimidine diphosphate -> Diphosphate + Thiamin monophosphate | cytoplasm | - | COBRAProtein431 [PMM1274] and COBRAProtein144 [PMM0358] and COBRAProtein144 [PMM0358] | -
R00615: Thiamin diphosphate phosphohydrolase | Orthophosphate + Thiamin monophosphate -> H2O + Thiamin diphosphate | cytoplasm | - | COBRAProtein8 [PMM0024] | -
R00617: ATP:thiamin-phosphate phosphotransferase | ATP + Thiamin monophosphate -> ADP + Thiamin diphosphate | cytoplasm | - | COBRAProtein8 [PMM0024] | -
R02135: thiamin monophosphate phosphohydrolase | Orthophosphate + Thiamine <-> H2O + Thiamin monophosphate | cytoplasm | - | - | -
R04448: ATP:4-methyl-5-(2-hydroxyethyl)-thiazole 2-phosphotransferase | ATP + 5-(2-Hydroxyethyl)-4-methylthiazole -> ADP + 4-Methyl-5-(2-phosphoethyl)-thiazole | cytoplasm | - | COBRAProtein431 [PMM1274] | -
R03472: unclear reaction, multi-step reaction | Aminoimidazole ribotide -> 4-Amino-5-hydroxymethyl-2-methylpyrimidine | cytoplasm | - | COBRAProtein526 [PMM1611] | -
R07463: glycine:oxygen oxidoreductase | Oxygen + Glycine -> Hydrogen peroxide + Iminoglycine | cytoplasm | - | COBRAProtein15 [PMM0047] | -
R07465: unclear reaction | L-Tyrosine + Iminoglycine -> 4-Methyl-5-(2-phosphoethyl)-thiazole | cytoplasm | - | COBRAProtein543 [PMM1664] | -
R10245: Spontaneous reaction | H2O + Iminoglycine -> Ammonia + Glyoxylate | cytoplasm | - | - | -

Genes: COBRAProtein8, COBRAProtein143, COBRAProtein431, COBRAProtein144, COBRAProtein526, COBRAProtein15, COBRAProtein543